Path2Models BMID000000140308: Glyoxylate and dicarboxylate metabolism
Organism: Leptospira borgpetersenii serovar Hardjo-bovis (strain JB197)
17 reactions and 21 genes.
The model assigns no subsystems; reactions are grouped by the KEGG pathway of their KEGG reaction, so a group may be only a fragment of its pathway. Arrows are two-way because the pipeline did not curate directions.

- H2O + cis-aconitate(3-) ⇌ isocitrate(3-) in the intracellular. isocitrate hydro-lyase (cis-aconitate-forming) (EC 4.2.1.3), encoded by LBJ_4240.
- H2O + cis-aconitate(3-) ⇌ citrate in the intracellular. citrate hydro-lyase (cis-aconitate-forming) (EC 4.2.1.3, 4.2.1.4), encoded by LBJ_4240.
- H2O + acetyl-CoA(4-) + oxaloacetate ⇌ H(+) + CoA + citrate in the intracellular. acetyl-CoA:oxaloacetate C-acetyltransferase (thioester-hydrolysing) (EC 2.3.3.1, 2.3.3.3, 4.1.3.7), encoded by LBJ_0747 or LBJ_2538 or LBJ_2023.
- CoA + acetoacetyl-CoA(4-) ⇌ 2 acetyl-CoA(4-) in the intracellular. Acetyl-CoA:acetyl-CoA C-acetyltransferase (EC 2.3.1.16, 2.3.1.9), encoded by LBJ_2862 or LBJ_2901.
- H(+) + L-glutamine zwitterion + ADP + phosphate ⇌ NH4(+) + ATP + L-glutamate in the intracellular. L-Glutamate:ammonia ligase (ADP-forming) (EC 6.3.1.2), encoded by LBJ_1043.
- glycine + (6S)-5,6,7,8-tetrahydrofolate + NAD(+) ⇌ NADH(2-) + CO(2) + NH4(+) + (6R)-5,10-methylenetetrahydrofolate in the intracellular. glycine synthase (EC 1.4.4.2, 1.8.1.4, 2.1.2.10), encoded by LBJ_2731 or LBJ_2730.
- CO(2) + crotonoyl-CoA(4-) + NADPH ⇌ (2S)-ethylmalonyl-CoA + NADP(+) in the intracellular. ethylmalonyl-CoA:NADP+ oxidoreductase (decarboxylating) (EC 1.3.1.85), encoded by LBJ_2607.
- (6R)-5,10-methylenetetrahydrofolate + H2O + glycine ⇌ L-serine + (6S)-5,6,7,8-tetrahydrofolate in the intracellular. 5,10-Methylenetetrahydrofolate:glycine hydroxymethyltransferase (EC 2.1.2.1), encoded by LBJ_2130 or LBJ_2730.
- L-serine + glyoxylate ⇌ glycine + 3-hydroxypyruvate in the intracellular. L-Serine:glyoxylate aminotransferase (EC 2.6.1.45), encoded by LBJ_2130.
- H(+) + NADH(2-) + oxaloacetate ⇌ NAD(+) + (S)-malate in the intracellular. (S)-malate:NAD+ oxidoreductase (EC 1.1.1.299, 1.1.1.37, 1.1.1.38), encoded by LBJ_1874.
- succinyl-CoA(5-) ⇌ (R)-methylmalonyl-CoA(5-) in the intracellular. (R)-Methylmalonyl-CoA CoA-carbonylmutase (EC 5.4.99.2), encoded by LBJ_2060 or LBJ_4126 or LBJ_4127.
- H2O + 2-phosphonatoglycolate(3-) ⇌ glycolate + phosphate in the intracellular. 2-Phosphoglycolate phosphohydrolase (EC 3.1.3.18), encoded by LBJ_2007.
- H2O + crotonoyl-CoA(4-) ⇌ (R)-3-hydroxybutanoyl-CoA(4-) in the intracellular. (3R)-3-Hydroxybutanoyl-CoA hydro-lyase (EC 1.1.1.36, 4.2.1.55), encoded by LBJ_0888.
- (S)-ethylmalonyl-CoA ⇌ methylsuccinyl-CoA in the intracellular. (2R)-ethylmalonyl-CoA CoA-carbonylmutase, encoded by LBJ_4062.
- AH2 + mesaconyl-C1-CoA ⇌ methylsuccinyl-CoA + an oxidized electron acceptor in the intracellular. methylsuccinyl-CoA:acceptor 2,3-oxidoreductase, encoded by LBJ_2405.
- H2O + mesaconyl-C1-CoA ⇌ (2R,3S)-β-methylmalyl-CoA in the intracellular. R05076, encoded by LBJ_1640.
- 2 H2O + dioxygen ⇌ 2 hydrogen peroxide in the intracellular. hydrogen-peroxide:hydrogen-peroxide oxidoreductase (EC 1.11.1.21, 1.11.1.6), encoded by LBJ_1598.

Genes: LBJ_4240, LBJ_0747, LBJ_2538, LBJ_2023, LBJ_1874, LBJ_2862, LBJ_2901, LBJ_1043, LBJ_2130, LBJ_2730, LBJ_2060, LBJ_4126, LBJ_4127, LBJ_2007, LBJ_0888, LBJ_2607, LBJ_4062, LBJ_2405, LBJ_1640, LBJ_2731, LBJ_1598